L-tyrosine degradation I in an organism or community that the file does not name
Subsystem of SRR22360833_bin.19 (ParkinsonLab/Chicken_microbiome), a genome-scale metabolic model of an organism or community that the file does not name. It holds 3 reactions and 2 genes.

1. L-Tryptophan:2-oxoglutarate aminotransferase, EC 2.6.1.1, 2.6.1.57, 2.6.1.27
   2-Oxoglutarate + L-Tryptophan ⇌ L-Glutamate + Indolepyruvate  (cytosol)
   Genes: k141_158687_6687_5470
   KEGG R00684; MetaNetX MNXR104947

2. 5-Hydroxy-L-tryptophan:2-oxoglutarate aminotransferase, EC 2.6.1.1, 2.6.1.57, 2.6.1.27
   2-Oxoglutarate + 5-Hydroxy-L-tryptophan ⇌ L-Glutamate + 5-Hydroxyindolepyruvate  (cytosol)
   Genes: k141_158687_6687_5470
   MetaNetX MNXR107675

3. 4-fumarylacetoacetate fumarylhydrolase, EC 3.7.1.2
   H2O + Fumarylacetoacetate → H+ + Fumarate + Acetoacetate  (cytosol)
   Genes: k141_27267_5895_5053